Aromatic Compound degradation in an organism or community that the file does not name
Subsystem of SRR9274903.asm1 (Gibbons-Lab/2021_microbiome_course_data), a genome-scale metabolic model of an organism or community that the file does not name. It holds 6 reactions and 3 genes.
The model file names no subsystems; reactions are grouped by the subsystem or pathway that their identifiers have in BiGG, VMH, KEGG or MetaCyc, so a group may be only a fragment of its pathway.

1. Benzoate CoA ligase, EC 6.2.1.25
   ATP + Benzoate + Coenzyme A + 4 H+ => AMP + Benzoyl-CoA + Diphosphate  (cytosol)
   Genes: k141_802_67
   Rhea 10132, 10133; KEGG R01422; MetaNetX MNXR96223

2. Benzoylsuccinyl-CoA thiolase
   Coenzyme A + 4 H+ + O-Succinylbenzoyl-CoA <=> Benzoyl-CoA + Succinyl-CoA  (cytosol)
   MetaNetX MNXR96324

3. Succinyl:4-hydroxybenzoate CoA transferase
   4-Hydroxybenzoate + Succinyl-CoA <=> 4 hydroxybenoyl CoA + Succinate  (cytosol)
   MetaNetX MNXR104615

4. 2-[hydroxy(phenyl)methyl]-succinyl-CoA dehydrogenase
   (Hydroxymethylphenyl)succinyl-CoA + Nicotinamide adenine dinucleotide <=> H+ + Nicotinamide adenine dinucleotide - reduced + O-Succinylbenzoyl-CoA  (cytosol)
   Genes: k141_256_160 and k141_379_24
   MetaNetX MNXR100668

5. 4-hydroxybenzaldehyde dehydrogenase, EC 1.2.1.28, 1.2.1.64
   4-Hydroxybenzaldehyde + H2O + Nicotinamide adenine dinucleotide <=> 4-Hydroxybenzoate + 2 H+ + Nicotinamide adenine dinucleotide - reduced  (cytosol)
   Rhea 20305, 20306; KEGG R01293; MetaNetX MNXR105209

6. 4-hydroxybenzoate--coenzyme A ligase, EC 6.2.1.27
   4-Hydroxybenzoate + ATP + Coenzyme A => 4 hydroxybenoyl CoA + AMP + Diphosphate  (cytosol)
   Genes: k141_802_67
   Rhea 23116, 23117; KEGG R01300; MetaNetX MNXR96224